Borkfalkia_sp904373255_corn_gapFilled_adapted (ParkinsonLab/Chicken_microbiome): pyruvate fermentation to ethanol II
Organism: an organism or community that the file does not name
3 reactions and 6 genes.

- Pyruvate + H+ + TPP → CO2 + 2-Hydroxyethyl-ThPP in the cytosol. pyruvate:thiamin diphosphate acetaldehydetransferase (decarboxylating) (EC 2.2.1.6, 4.1.3.18), encoded by k141_385_2847_4424 or k141_97_2370_754.
- NAD + Glycerol ⇌ H+ + NADH + D-Glyceraldehyde in the cytosol. Glycerol:NAD+ oxidoreductase (EC 1.1.1.21, 1.1.1.139), encoded by k141_154_5871_4681 or k141_207_5929_6741 or k141_417_556_1317.
- H+ + NADH + Propanal ⇌ NAD + Optal in the cytosol. Propane-1,3-diol:NAD+ 1-oxidoreductase (EC 1.1.1.202), encoded by k141_154_5871_4681 or k141_408_1840_701.